Pathway: Other glycan degradation - Yersinia pestis Nepal516 (biovar Antiqua)
KEGG pathway ypn00511
Organism: Yersinia pestis Nepal516 (biovar Antiqua) (Prokaryotes > Bacteria > Enterobacteria > Yersinia)
Projected from a reference pathway through KEGG orthologs, so not all of it need apply to this organism.
Class: Metabolism > Glycan biosynthesis and metabolism

[Genes]
  YPN_1975: beta-galactosidase. Glycosyl Hydrolase family 2 [K01190; EC 3.2.1.23]
  YPN_1119: beta-N-acetylhexosaminidase [K12373; EC 3.2.1.52]
